Glycerophospholipid metabolism in Faecalibacterium prausnitzii 6 (metagenomic species pangenome msp_0639)
Subsystem of Gut microbiome atlas model msp_0639, a genome-scale metabolic model of Faecalibacterium prausnitzii 6 (metagenomic species pangenome msp_0639). It holds 10 reactions.
The model file names no subsystems; reactions are grouped by the subsystem or pathway that their identifiers have in BiGG, VMH, KEGG or MetaCyc, so a group may be only a fragment of its pathway.

reaction | equation | compartment | EC | gene rule | PMID
rxn00758: sn-Glycero-3-phosphocholine glycerophosphohydrolase | H2O + Glycerophosphocholine → Glycerol-3-phosphate + Choline | cytosol | 3.1.4.2, 3.1.4.46 | - | -
rxn00616: sn-Glycerol-3-phosphate:(acceptor) 2-oxidoreductase | FAD + Glycerol-3-phosphate ⇌ Glycerone-phosphate + FADH2 | cytosol | 1.1.99.5 | - | -
rxn00611: sn-Glycerol-3-phosphate:NAD+ 2-oxidoreductase | NADH + H+ + Glycerone-phosphate → NAD + Glycerol-3-phosphate | cytosol | 1.1.1.8, 1.1.1.94, 1.1.1.261 | - | -
rxn00621: CTP:sn-glycerol-3-phosphate cytidylyltransferase | CTP + Glycerol-3-phosphate ⇌ PPi + CDPglycerol | cytosol | 2.7.7.39 | - | -
rxn06045: CDPdiacylglycerol:sn-glycerol-3-phosphate 3-phosphatidyltransferase | Glycerol-3-phosphate + CDP-diacylglycerol → CMP + Phosphatidylglycerophosphate | cytosol | 2.7.8.5 | - | -
rxn06080: Phosphatidylglycerophosphate phosphohydrolase | H2O + Phosphatidylglycerophosphate → Phosphate + H+ + Phosphatidylglycerol | cytosol | 3.1.3.27 | - | -
rxn07267: cardiolipin synthase | 2 Phosphatidylglycerol ⇌ Glycerol + Cardiolipin | cytosol | 2.7.8.- | - | -
rxn01073: sn-Glycero-3-phosphoethanolamine glycerophosphohydrolase | H2O + Glycerophosphoethanolamine → Glycerol-3-phosphate + Aminoethanol | cytosol | 3.1.4.2, 3.1.4.46 | - | -
rxn01380: CTP:choline-phosphate cytidylyltransferase | CTP + Phosphocholine ⇌ PPi + CDPcholine | cytosol | 2.7.7.15 | - | -
rxn06043: CTP:phosphatidate cytidyltransferase | CTP + 1,2-diacyl-sn-glycerol 3-phosphate ⇌ PPi + CDP-diacylglycerol | cytosol | 2.7.7.41 | - | -